One subsystem of 264.27 (emmamglass/Bacterial_Pathogens_GENRE_Database), a genome-scale metabolic model of Francisella tularensis subsp. novicida: 3 reactions and 1 gene.
The model file names no subsystems; reactions are grouped by the subsystem or pathway that their identifiers have in BiGG, VMH, KEGG or MetaCyc, so a group may be only a fragment of its pathway.
Gene identifiers with a prefix, such as ftn:FTN_1437, appear to be sequence matches in KEGG and can belong to other species.

reaction | equation | compartment | EC | gene rule | PMID
Acyl-Coa Oxidase | Myristoyl-CoA + O2 -> H2O2 + (2E)-Tetradecenoyl-CoA | cytosol | 1.3.3.6 | ftn:FTN_1437 | -
Acyl-Coa Oxidase | O2 + Palmitoyl-CoA -> H2O2 + (2E)-Hexadecenoyl-CoA | cytosol | 1.3.3.6 | ftn:FTN_1437 | -
Acyl-Coa Oxidase | Hexanoyl-CoA + O2 -> H2O2 + (2E)-Hexenoyl-CoA | cytosol | 1.3.3.6 | ftn:FTN_1437 | -

Subsystem: fatty acid beta-oxidation II (peroxisome)